Riboflavin metabolism - Geothrix sp. L227-G1
KEGG pathway get00740
Organism: Geothrix sp. L227-G1 (Prokaryotes > Bacteria > Acidobacteriota > Geothrix)
Projected from a reference pathway through KEGG orthologs, so not all of it need apply to this organism.
Only part of this genome's gene assignments is listed here.
Class: Metabolism > Metabolism of cofactors and vitamins

Reactions
* GTP => 2,5-Diamino-6-(5-phospho-D-ribosylamino)pyrimidin-4(3H)-one. GTP + 4 H2O <=> Formate + 2,5-Diamino-6-(5-phospho-D-ribosylamino)pyrimidin-4(3H)-one + 2 Orthophosphate (R00425, EC 3.5.4.25). Catalysed by 3,4-dihydroxy 2-butanone 4-phosphate synthase / GTP cyclohydrolase II: ribB (QOZ81_002204).
* 2,5-Diamino-6-(5-phospho-D-ribosylamino)pyrimidin-4(3H)-one => 5-Amino-6-(5'-phosphoribosylamino)uracil. 2,5-Diamino-6-(5-phospho-D-ribosylamino)pyrimidin-4(3H)-one + H2O <=> 5-Amino-6-(5'-phosphoribosylamino)uracil + Ammonia (R03459, EC 3.5.4.26). Catalysed by diaminohydroxyphosphoribosylaminopyrimidine deaminase / 5-amino-6-(5-phosphoribosylamino)uracil reductase: ribD (QOZ81_003345).
* 5-Amino-6-(5'-phosphoribosylamino)uracil => 5-Amino-6-(5'-phospho-D-ribitylamino)uracil. 5-Amino-6-(5'-phospho-D-ribitylamino)uracil + NADP+ <=> 5-Amino-6-(5'-phosphoribosylamino)uracil + NADPH + H+ (R03458, EC 1.1.1.193). Catalysed by diaminohydroxyphosphoribosylaminopyrimidine deaminase / 5-amino-6-(5-phosphoribosylamino)uracil reductase: ribD.
* D-Ribulose 5-phosphate => L-3,4-Dihydroxybutan-2-one 4-phosphate. D-Ribulose 5-phosphate <=> L-3,4-Dihydroxybutan-2-one 4-phosphate + Formate (R07281, EC 4.1.99.12). Catalysed by 3,4-dihydroxy 2-butanone 4-phosphate synthase / GTP cyclohydrolase II: ribB.
* 5-Amino-6-(1-D-ribitylamino)uracil + L-3,4-Dihydroxybutan-2-one 4-phosphate => 6,7-Dimethyl-8-(D-ribityl)lumazine. 5-Amino-6-(1-D-ribitylamino)uracil + L-3,4-Dihydroxybutan-2-one 4-phosphate <=> 6,7-Dimethyl-8-(D-ribityl)lumazine + 2 H2O + Orthophosphate (R04457, EC 2.5.1.78). Catalysed by 6,7-dimethyl-8-ribityllumazine synthase: ribH (QOZ81_000875).
